Transport, ER membrane to mitochondrial membrane in Yarrowia lipolytica CLIB122
Subsystem of Model Exported from COBRA Toolbox (Ampholyt/ppa-yli-comparison), a genome-scale metabolic model of Yarrowia lipolytica CLIB122. It holds 4 reactions.

- phosphatidate (m378) <-> phosphatidate (m383) in the cytoplasm. phosphatidate transport, ER membrane-mitochondrial membrane, no gene assigned.
- phosphatidyl-L-serine (m1631) <-> phosphatidyl-L-serine (m868) in the cytoplasm. phosphatidyl-L-serine transport, ER membrane-mitochondrial membrane, no gene assigned.
- phosphatidylethanolamine (m870) <-> phosphatidylethanolamine (m1633) in the cytoplasm. phosphatidylethanolamine transport, mitochondrial membrane-ER membrane, no gene assigned.
- phosphatidylcholine (m1632) <-> phosphatidylcholine (m791) in the cytoplasm. phosphatidylcholine transport, ER membrane-mitochondrial membrane, no gene assigned.